Vitamin B12 metabolism in Escherichia coli EC4402
Subsystem of AGORA2 Escherichia coli EC4402, a genome-scale metabolic model of Escherichia coli EC4402, version 2.01. It holds 21 reactions and 16 genes.

1. adenosylcobinamide amidohydrolase, EC 3.5.1.90
   adenosyl-cobyric acid + 1-Aminopropan-2-ol <=> Adenosyl cobinamide + H2O  (cytosol)
   Genes: WP_001322278.1

2. Adenosyl cobinamide kinase, EC 2.7.1.156
   Adenosyl cobinamide + ATP => Adenosyl cobinamide phosphate + ADP + H+  (cytosol)
   Genes: ECEC4402_RS14410 or (ECEC4402_RS00955 or WP_000951872.1)

3. Adenosyl cobinamide phosphate guanyltransferase, EC 2.7.1.156
   Adenosyl cobinamide phosphate + GTP + H+ => Adenosine-GDP-cobinamide + Diphosphate  (cytosol)
   Genes: 1005530.3.2527_35.peg

4. Adenosylcobalamin 5-phosphate synthase, EC 3.1.3.73
   Adenosine-GDP-cobinamide + N1-(alpha-D-ribosyl)-5,6-dimethylbenzimidazole => Adenosylcobalamin + GMP + H+  (cytosol)
   Genes: 1005530.3.2526_37.peg

5. cob(I)alamin adenosyltransferase, EC 2.5.1.17
   ATP + Cob(I)alamin + H+ <=> Adenosylcobalamin + triphosphate(5-)  (cytosol)

6. Cobinamide adenyltransferase, EC 2.5.1.17
   ATP + Cobinamide + H+ <=> Adenosyl cobinamide + triphosphate(5-)  (cytosol)
   Genes: ECEC4402_RS04660 or ECEC4402_RS10175

7. Adenosyl cobinamide kinase (GTP), EC 2.7.1.156
   Adenosyl cobinamide + GTP => Adenosyl cobinamide phosphate + GDP + H+  (cytosol)
   Genes: ECEC4402_RS14410 or (WP_000951872.1 or ECEC4402_RS00955)

8. adenosylcobinamide-phosphate synthase, EC 6.3.1.10
   adenosyl-cobyric acid + 1-Aminopropan-2-ol + ATP => Adenosyl cobinamide + ADP + H+ + phosphate  (cytosol)
   Genes: 1005530.3.1473.peg

9. adenosylcobinamide-phosphate synthase, EC 6.3.1.10
   adenosyl-cobyric acid + D-1-Aminopropan-2-ol O-phosphate + ATP => Adenosyl cobinamide phosphate + ADP + H+ + phosphate  (cytosol)
   Genes: 1005530.3.1473.peg

10. precorrin-4 C11-methyltransferase, EC 2.1.1.133
   S-Adenosyl-L-methionine + cobalt-precorrin 4 => S-Adenosyl-L-homocysteine + cobalt-precorrin 5 + H+  (cytosol)

11. S adenosyl L methionine precorrin 1 C methyltransferase
   S-Adenosyl-L-methionine + Precorrin 1 <=> S-Adenosyl-L-homocysteine + dihydrosirohydrochlorin  (cytosol)
   Genes: ECEC4402_RS22830

12. S adenosyl L methionine uroporphyrinogen III C methyltransferase
   S-Adenosyl-L-methionine + Uroporphyrinogen III <=> S-Adenosyl-L-homocysteine + H+ + Precorrin 1  (cytosol)
   Genes: ECEC4402_RS22830

13. sirohydrochlorin dehydrogenase (NAD), EC 1.3.1.76, 2.1.1.107
   dihydrosirohydrochlorin + NAD+ => H+ + NADH + sirohydrochlorin  (cytosol)
   Genes: 1005530.3.4071_1.peg or 1005530.3.4071_1.peg

14. sirohydrochlorin ferrochelatase, EC 2.1.1.107, 1.3.1.76, 4.99.1.4
   Fe2+ + sirohydrochlorin => 3 H+ + Siroheme  (cytosol)
   Genes: ECEC4402_RS22830

15. precorrin-5 C1-methyltransferase, EC 2.1.1.-
   S-Adenosyl-L-methionine + cobalt-precorrin 5 + H2O => Acetaldehyde + S-Adenosyl-L-homocysteine + cobalt-precorrin 6 + H+  (cytosol)

16. Oxygen Independent coproporphyrinogen-III oxidase, EC 1.3.99.22
   2 S-Adenosyl-L-methionine + Coproporphyrinogen III => 2 CO2 + 2 5-Deoxyadenosine + 2 L-methionine + Protoporphyrinogen IX  (cytosol)
   Genes: ECEC4402_RS25915

17. protoporphyrinogen oxidase (anaerobic), EC 1.3.3.4
   3 Fumarate + Protoporphyrinogen IX => Protoporphyrin + 3 Succinate  (cytosol)
   Genes: ECEC4402_RS25855

18. cob(II)yrinic acid a,c-diamide reductase, EC 1.16.8.1
   2 Cob(II)yrinate a,c diamide + NADH => 2 Cob(I)yrinate a,c diamide + H+ + NAD+  (cytosol)

19. cob(I)yrinic acid a,c-diamide adenosyltransferase, EC 2.5.1.17
   ATP + Cob(I)yrinate a,c diamide + H+ => Adenosyl cobyrinate diamide + triphosphate(5-)  (cytosol)
   Genes: 1005530.3.1766_31.peg or 1005530.3.857_31.peg

20. L threonine kinase, EC 2.7.1.177
   ATP + L-threonine => ADP + H+ + L-Threonine O-3-phosphate  (cytosol)

21. alpha-ribazole 5-phosphate phosphatase, EC 3.1.3.-
   N1-(5-Phospho-alpha-D-ribosyl)-5,6-dimethylbenzimidazole + H2O => phosphate + N1-(alpha-D-ribosyl)-5,6-dimethylbenzimidazole  (cytosol)
   Genes: ECEC4402_RS04215